One subsystem of Path2Models BMID000000141209, a genome-scale metabolic model of Streptococcus gallolyticus (strain ATCC BAA-2069): 2 reactions and 3 genes.
The model assigns no subsystems; reactions are grouped by the KEGG pathway of their KEGG reaction, so a group may be only a fragment of its pathway. Arrows are two-way because the pipeline did not curate directions.

1. L-tyrosine:2-oxoglutarate aminotransferase, EC 2.6.1.1, 2.6.1.5, 2.6.1.57, 2.6.1.9
   2-oxoglutarate + L-tyrosine zwitterion <=> 3-(4-hydroxyphenyl)pyruvate + L-glutamate  (intracellular)
   Genes: SGGBAA2069_c08220 or SGGBAA2069_c14960

2. Prephenate:NAD+ oxidoreductase(decarboxylating), EC 1.3.1.12, 1.3.1.43, 1.3.1.52
   prephenate + NAD(+) <=> NADH(2-) + CO(2) + 3-(4-hydroxyphenyl)pyruvate  (intracellular)
   Genes: SGGBAA2069_c13410

Genes: SGGBAA2069_c08220, SGGBAA2069_c14960, SGGBAA2069_c13410

Subsystem: Novobiocin biosynthesis